Pathway: Biosynthesis of secondary metabolites - Parathermosynechococcus lividus (part 1 of 2)
KEGG pathway slw01110
Organism: Parathermosynechococcus lividus (Prokaryotes > Bacteria > Cyanobacteriota > Parathermosynechococcus)
Genes are placed on KEGG's reference pathway by orthology. The organism may not use every step.
Class: Pathway map

Heme biosynthesis, plants and bacteria, glutamate => heme (module M00121, complete in this genome):
1) L-Glutamate <=> L-Glutamyl-tRNA(Glu). tRNA(Glu) + L-Glutamate + ATP <=> L-Glutamyl-tRNA(Glu) + Diphosphate + AMP (R05578, EC 6.1.1.17). Catalysed by glutamyl-tRNA synthetase: BRW62_09305.
2) L-Glutamyl-tRNA(Glu) <=> (S)-4-Amino-5-oxopentanoate. L-Glutamyl-tRNA(Glu) + NADPH + H+ <=> (S)-4-Amino-5-oxopentanoate + tRNA(Glu) + NADP+ (R04109, EC 1.2.1.70). Catalysed by glutamyl-tRNA reductase: BRW62_12420.
3) (S)-4-Amino-5-oxopentanoate <=> 5-Aminolevulinate. 5-Aminolevulinate <=> (S)-4-Amino-5-oxopentanoate (R02272, EC 5.4.3.8). Catalysed by glutamate-1-semialdehyde 2,1-aminomutase: BRW62_00880.
4) 5-Aminolevulinate <=> Porphobilinogen. 2 5-Aminolevulinate <=> Porphobilinogen + 2 H2O (R00036, EC 4.2.1.24). Catalysed by porphobilinogen synthase: BRW62_10040.
5) Porphobilinogen <=> Hydroxymethylbilane. 4 Porphobilinogen + H2O <=> Hydroxymethylbilane + 4 Ammonia (R00084, EC 2.5.1.61). Catalysed by hydroxymethylbilane synthase: BRW62_04355.
6) Hydroxymethylbilane <=> Uroporphyrinogen III. Hydroxymethylbilane <=> Uroporphyrinogen III + H2O (R03165, EC 4.2.1.75). Catalysed by uroporphyrinogen III methyltransferase / synthase: BRW62_07030.
7) Uroporphyrinogen III <=> Coproporphyrinogen III. Uroporphyrinogen III <=> Coproporphyrinogen III + 4 CO2 (R03197, EC 4.1.1.37). Catalysed by uroporphyrinogen decarboxylase: BRW62_10535.
8) Coproporphyrinogen III <=> Protoporphyrinogen IX. Coproporphyrinogen III + Oxygen <=> Protoporphyrinogen IX + 2 CO2 + 2 H2O (R03220, EC 1.3.3.3). Catalysed by coproporphyrinogen III oxidase: BRW62_02780. Alternatively: Coproporphyrinogen III + 2 S-Adenosyl-L-methionine <=> Protoporphyrinogen IX + 2 CO2 + 2 L-Methionine + 2 5'-Deoxyadenosine (R06895, EC 1.3.98.3). Catalysed by oxygen-independent coproporphyrinogen III oxidase: BRW62_05975.
9) Protoporphyrinogen IX <=> Protoporphyrin. Protoporphyrinogen IX + 3 Oxygen <=> Protoporphyrin + 3 Hydrogen peroxide (R03222, EC 1.3.3.4). Catalysed by protoporphyrinogen/coproporphyrinogen III oxidase: BRW62_03190.
10) Protoporphyrin <=> Heme. Protoporphyrin + Fe2+ <=> Heme + 2 H+ (R00310, EC 4.98.1.1). Catalysed by protoporphyrin/coproporphyrin ferrochelatase: BRW62_10410.

Valine/isoleucine biosynthesis, pyruvate => valine / 2-oxobutanoate => isoleucine (module M00019, complete in this genome):
1) Pyruvate <=> (S)-2-Acetolactate. (S)-2-Acetolactate + CO2 <=> 2 Pyruvate (R00226, EC 2.2.1.6). Catalysed by acetolactate synthase I/II/III large subunit: BRW62_04975, BRW62_05085; acetolactate synthase I/III small subunit: BRW62_03200.
2) (S)-2-Acetolactate <=> 3-Hydroxy-3-methyl-2-oxobutanoic acid (R05071, EC 1.1.1.86). Catalysed by ketol-acid reductoisomerase: BRW62_08705.
3) 3-Hydroxy-3-methyl-2-oxobutanoic acid <=> (R)-2,3-Dihydroxy-3-methylbutanoate. (R)-2,3-Dihydroxy-3-methylbutanoate + NADP+ <=> 3-Hydroxy-3-methyl-2-oxobutanoic acid + NADPH + H+ (R04440, EC 1.1.1.86). Catalysed by ketol-acid reductoisomerase: BRW62_08705.
- Alternative to steps 2-3: (S)-2-Acetolactate => (R)-2,3-Dihydroxy-3-methylbutanoate. (R)-2,3-Dihydroxy-3-methylbutanoate + NADP+ <=> (S)-2-Acetolactate + NADPH + H+ (R04439, EC 1.1.1.86). Catalysed by ketol-acid reductoisomerase: BRW62_08705.
4) (R)-2,3-Dihydroxy-3-methylbutanoate <=> 3-Methyl-2-oxobutanoic acid. (R)-2,3-Dihydroxy-3-methylbutanoate <=> 3-Methyl-2-oxobutanoic acid + H2O (R04441, EC 4.2.1.9). Catalysed by dihydroxy-acid dehydratase: BRW62_11845.
5) 3-Methyl-2-oxobutanoic acid <=> L-Valine. L-Valine + 2-Oxoglutarate <=> 3-Methyl-2-oxobutanoic acid + L-Glutamate (R01214, EC 2.6.1.42). Catalysed by branched-chain amino acid aminotransferase: BRW62_07830.
6) New starting compound: 2-Oxobutanoate <=> (S)-2-Aceto-2-hydroxybutanoate. Pyruvate + 2-Oxobutanoate <=> (S)-2-Aceto-2-hydroxybutanoate + CO2 (R08648, EC 2.2.1.6). Catalysed by acetolactate synthase I/II/III large subunit: BRW62_04975, BRW62_05085; acetolactate synthase I/III small subunit: BRW62_03200.
7) (S)-2-Aceto-2-hydroxybutanoate <=> (R)-3-Hydroxy-3-methyl-2-oxopentanoate (R05069, EC 1.1.1.86). Catalysed by ketol-acid reductoisomerase: BRW62_08705.
8) (R)-3-Hydroxy-3-methyl-2-oxopentanoate <=> (R)-2,3-Dihydroxy-3-methylpentanoate. (R)-2,3-Dihydroxy-3-methylpentanoate + NADP+ <=> (R)-3-Hydroxy-3-methyl-2-oxopentanoate + NADPH + H+ (R05068, EC 1.1.1.86). Catalysed by ketol-acid reductoisomerase: BRW62_08705.
9) (R)-2,3-Dihydroxy-3-methylpentanoate <=> (S)-3-Methyl-2-oxopentanoic acid. (R)-2,3-Dihydroxy-3-methylpentanoate <=> (S)-3-Methyl-2-oxopentanoic acid + H2O (R05070, EC 4.2.1.9). Catalysed by dihydroxy-acid dehydratase: BRW62_11845.
10) (S)-3-Methyl-2-oxopentanoic acid <=> L-Isoleucine. L-Isoleucine + 2-Oxoglutarate <=> (S)-3-Methyl-2-oxopentanoic acid + L-Glutamate (R02199, EC 2.6.1.42). Catalysed by branched-chain amino acid aminotransferase: BRW62_07830.

Lysine biosynthesis, DAP aminotransferase pathway, aspartate => lysine (module M00527, complete in this genome):
1) L-Aspartate <=> 4-Phospho-L-aspartate. ATP + L-Aspartate <=> ADP + 4-Phospho-L-aspartate (R00480, EC 2.7.2.4). Catalysed by aspartate kinase: BRW62_05215.
2) 4-Phospho-L-aspartate <=> L-Aspartate 4-semialdehyde. L-Aspartate 4-semialdehyde + Orthophosphate + NADP+ <=> 4-Phospho-L-aspartate + NADPH + H+ (R02291, EC 1.2.1.11). Catalysed by aspartate-semialdehyde dehydrogenase: BRW62_12010.
3) L-Aspartate 4-semialdehyde <=> (2S,4S)-4-Hydroxy-2,3,4,5-tetrahydrodipicolinate. L-Aspartate 4-semialdehyde + Pyruvate <=> (2S,4S)-4-Hydroxy-2,3,4,5-tetrahydrodipicolinate + H2O (R10147, EC 4.3.3.7). Catalysed by 4-hydroxy-tetrahydrodipicolinate synthase: BRW62_03835.
4) (2S,4S)-4-Hydroxy-2,3,4,5-tetrahydrodipicolinate <=> 2,3,4,5-Tetrahydrodipicolinate. 2,3,4,5-Tetrahydrodipicolinate + NAD+ + H2O <=> (2S,4S)-4-Hydroxy-2,3,4,5-tetrahydrodipicolinate + NADH + H+ (R04198, EC 1.17.1.8). Catalysed by 4-hydroxy-tetrahydrodipicolinate reductase: BRW62_06530. Alternatively: 2,3,4,5-Tetrahydrodipicolinate + NADP+ + H2O <=> (2S,4S)-4-Hydroxy-2,3,4,5-tetrahydrodipicolinate + NADPH + H+ (R04199, EC 1.17.1.8). Catalysed by 4-hydroxy-tetrahydrodipicolinate reductase: BRW62_06530.
5) 2,3,4,5-Tetrahydrodipicolinate <=> LL-2,6-Diaminoheptanedioate. LL-2,6-Diaminoheptanedioate + 2-Oxoglutarate <=> 2,3,4,5-Tetrahydrodipicolinate + L-Glutamate + H2O (R07613, EC 2.6.1.83). Catalysed by LL-diaminopimelate aminotransferase: BRW62_04915, BRW62_11185.
6) LL-2,6-Diaminoheptanedioate <=> meso-2,6-Diaminoheptanedioate (R02735, EC 5.1.1.7). Catalysed by diaminopimelate epimerase: BRW62_05105.
7) meso-2,6-Diaminoheptanedioate <=> L-Lysine. meso-2,6-Diaminoheptanedioate <=> L-Lysine + CO2 (R00451, EC 4.1.1.20). Catalysed by diaminopimelate decarboxylase: BRW62_01530.

Ornithine-ammonia cycle (module M00978, complete in this genome):
1) Ammonia <=> L-Glutamine. ATP + L-Glutamate + Ammonia <=> ADP + Orthophosphate + L-Glutamine (R00253, EC 6.3.1.2). Catalysed by glutamine synthetase: BRW62_02965.
2) L-Glutamine <=> Carbamoyl phosphate. 2 ATP + L-Glutamine + HCO3- + H2O <=> 2 ADP + Orthophosphate + L-Glutamate + Carbamoyl phosphate (R00575, EC 6.3.5.5). Catalysed by carbamoyl-phosphate synthase large subunit: BRW62_08880; carbamoyl-phosphate synthase small subunit: BRW62_01775.
3) Carbamoyl phosphate <=> L-Citrulline. Carbamoyl phosphate + L-Ornithine <=> Orthophosphate + L-Citrulline (R01398, EC 2.1.3.3). Catalysed by ornithine carbamoyltransferase: BRW62_03560.
4) L-Citrulline <=> N-(L-Arginino)succinate. ATP + L-Citrulline + L-Aspartate <=> AMP + Diphosphate + N-(L-Arginino)succinate (R01954, EC 6.3.4.5). Catalysed by argininosuccinate synthase: BRW62_03460.
5) N-(L-Arginino)succinate <=> L-Arginine. N-(L-Arginino)succinate <=> Fumarate + L-Arginine (R01086, EC 4.3.2.1). Catalysed by argininosuccinate lyase: BRW62_09145.
6) L-Arginine <=> CO2 + Ammonia. L-Arginine + 2 H2O <=> L-Ornithine + CO2 + 2 Ammonia (R13308, EC 3.5.3.27). Catalysed by arginine dihydrolase / ornithine cyclodeaminase: BRW62_04545.

Leucine biosynthesis, 2-oxoisovalerate => 2-oxoisocaproate (module M00432, complete in this genome):
1) 3-Methyl-2-oxobutanoic acid + Acetyl-CoA <=> alpha-Isopropylmalate. alpha-Isopropylmalate + CoA <=> Acetyl-CoA + 3-Methyl-2-oxobutanoic acid + H2O (R01213, EC 2.3.3.13). Catalysed by 2-isopropylmalate synthase: BRW62_12095.
2) alpha-Isopropylmalate <=> (2R,3S)-3-Isopropylmalate. alpha-Isopropylmalate <=> 2-Isopropylmaleate + H2O (R03968, EC 4.2.1.33). Catalysed by 3-isopropylmalate/(R)-2-methylmalate dehydratase large subunit: BRW62_08550; 3-isopropylmalate/(R)-2-methylmalate dehydratase small subunit: BRW62_05230. Then: (2R,3S)-3-Isopropylmalate <=> 2-Isopropylmaleate + H2O (R04001, EC 4.2.1.33). Catalysed by 3-isopropylmalate/(R)-2-methylmalate dehydratase large subunit: BRW62_08550; 3-isopropylmalate/(R)-2-methylmalate dehydratase small subunit: BRW62_05230.
3) (2R,3S)-3-Isopropylmalate => 4-Methyl-2-oxopentanoate. (2R,3S)-3-Isopropylmalate + NAD+ <=> (2S)-2-Isopropyl-3-oxosuccinate + NADH + H+ (R04426, EC 1.1.1.85). Catalysed by 3-isopropylmalate dehydrogenase: BRW62_00155. Then: 4-Methyl-2-oxopentanoate + CO2 <=> (2S)-2-Isopropyl-3-oxosuccinate (R01652). Non-enzymatic.

dTDP-L-Rha biosynthesis, Glc-1P => dTDP-L-Rha (module M00793, complete in this genome):
1) D-Glucose 1-phosphate <=> dTDP-glucose. dTTP + D-Glucose 1-phosphate <=> Diphosphate + dTDP-glucose (R02328, EC 2.7.7.24). Catalysed by glucose-1-phosphate thymidylyltransferase: BRW62_00800.
2) dTDP-glucose <=> dTDP-4-oxo-6-deoxy-D-glucose. dTDP-glucose <=> dTDP-4-oxo-6-deoxy-D-glucose + H2O (R06513, EC 4.2.1.46). Catalysed by dTDP-glucose 4,6-dehydratase: BRW62_00805.
3) dTDP-4-oxo-6-deoxy-D-glucose <=> dTDP-4-dehydro-beta-L-rhamnose (R06514, EC 5.1.3.13). Catalysed by dTDP-4-dehydrorhamnose 3,5-epimerase: BRW62_00795.
4) dTDP-4-dehydro-beta-L-rhamnose <=> dTDP-L-rhamnose. dTDP-L-rhamnose + NADP+ <=> dTDP-4-dehydro-beta-L-rhamnose + NADPH + H+ (R02777, EC 1.1.1.133). Catalysed by dTDP-4-dehydrorhamnose reductase: BRW62_00790.

Zeaxanthin biosynthesis, lycopene => beta-carotene => zeaxanthin (module M01045, complete in this genome):
1) Lycopene <=> gamma-Carotene (R05341, EC 5.5.1.19). Catalysed by lycopene cyclase CruA: BRW62_07605.
2) gamma-Carotene <=> beta-Carotene (R03824, EC 5.5.1.19). Catalysed by lycopene cyclase CruA: BRW62_07605.
3) beta-Carotene <=> beta-Cryptoxanthin. beta-Carotene + 2 Reduced ferredoxin + H+ + Oxygen <=> beta-Cryptoxanthin + 2 Oxidized ferredoxin + H2O (R07558, EC 1.14.13.-). Catalysed by beta-carotene hydroxylase: BRW62_02675.
4) beta-Cryptoxanthin <=> Zeaxanthin. beta-Cryptoxanthin + 2 Reduced ferredoxin + H+ + Oxygen <=> Zeaxanthin + 2 Oxidized ferredoxin + H2O (R07559, EC 1.14.13.-). Catalysed by beta-carotene hydroxylase: BRW62_02675.

Cysteine biosynthesis, serine => cysteine (module M00021, complete in this genome):
1) L-Serine <=> O-Acetyl-L-serine. L-Serine + Acetyl-CoA <=> O-Acetyl-L-serine + CoA (R00586, EC 2.3.1.30). Catalysed by serine O-acetyltransferase: BRW62_12065.
2) O-Acetyl-L-serine + Hydrogen sulfide <=> L-Cysteine. O-Acetyl-L-serine + Hydrogen sulfide <=> L-Cysteine + Acetate (R00897, EC 2.5.1.47). Catalysed by cysteine synthase: BRW62_00500, BRW62_03610.

Histidine biosynthesis, PRPP => histidine (module M00026, partly present):
1) 5-Phospho-alpha-D-ribose 1-diphosphate <=> 1-(5-Phospho-D-ribosyl)-ATP. 1-(5-Phospho-D-ribosyl)-ATP + Diphosphate <=> ATP + 5-Phospho-alpha-D-ribose 1-diphosphate (R01071, EC 2.4.2.17). Catalysed by ATP phosphoribosyltransferase: BRW62_02235; ATP phosphoribosyltransferase regulatory subunit: BRW62_05585.
2) 1-(5-Phospho-D-ribosyl)-ATP <=> Phosphoribosyl-AMP. 1-(5-Phospho-D-ribosyl)-ATP + H2O <=> Phosphoribosyl-AMP + Diphosphate (R04035, EC 3.6.1.31). Catalysed by phosphoribosyl-AMP cyclohydrolase / phosphoribosyl-ATP pyrophosphohydrolase: BRW62_06405.
3) Phosphoribosyl-AMP <=> 5-(5-Phospho-D-ribosylaminoformimino)-1-(5-phosphoribosyl)-imidazole-4-carboxamide. Phosphoribosyl-AMP + H2O <=> 5-(5-Phospho-D-ribosylaminoformimino)-1-(5-phosphoribosyl)-imidazole-4-carboxamide (R04037, EC 3.5.4.19). Catalysed by phosphoribosyl-AMP cyclohydrolase / phosphoribosyl-ATP pyrophosphohydrolase: BRW62_06405.
4) 5-(5-Phospho-D-ribosylaminoformimino)-1-(5-phosphoribosyl)-imidazole-4-carboxamide <=> N-(5'-Phospho-D-1'-ribulosylformimino)-5-amino-1-(5''-phospho-D-ribosyl)-4-imidazolecarboxamide (R04640, EC 5.3.1.16). Catalysed by phosphoribosylformimino-5-aminoimidazole carboxamide ribotide isomerase: BRW62_08755.
5) N-(5'-Phospho-D-1'-ribulosylformimino)-5-amino-1-(5''-phospho-D-ribosyl)-4-imidazolecarboxamide <=> D-erythro-1-(Imidazol-4-yl)glycerol 3-phosphate. N-(5'-Phospho-D-1'-ribulosylformimino)-5-amino-1-(5''-phospho-D-ribosyl)-4-imidazolecarboxamide + L-Glutamine <=> D-erythro-1-(Imidazol-4-yl)glycerol 3-phosphate + 1-(5'-Phosphoribosyl)-5-amino-4-imidazolecarboxamide + L-Glutamate (R04558, EC 4.3.2.10). Catalysed by imidazole glycerol-phosphate synthase subunit HisF: BRW62_10335; imidazole glycerol-phosphate synthase subunit HisH: BRW62_05705.
6) D-erythro-1-(Imidazol-4-yl)glycerol 3-phosphate <=> 3-(Imidazol-4-yl)-2-oxopropyl phosphate. D-erythro-1-(Imidazol-4-yl)glycerol 3-phosphate <=> 3-(Imidazol-4-yl)-2-oxopropyl phosphate + H2O (R03457, EC 4.2.1.19). Catalysed by imidazoleglycerol-phosphate dehydratase: BRW62_11200.
7) 3-(Imidazol-4-yl)-2-oxopropyl phosphate <=> L-Histidinol phosphate. L-Histidinol phosphate + 2-Oxoglutarate <=> 3-(Imidazol-4-yl)-2-oxopropyl phosphate + L-Glutamate (R03243, EC 2.6.1.9). Catalysed by histidinol-phosphate aminotransferase: BRW62_08905.
8) L-Histidinol phosphate <=> L-Histidinol. Reaction R03013. No gene is listed for this step.
9) L-Histidinol <=> L-Histidinal. L-Histidinol + NAD+ <=> L-Histidinal + NADH + H+ (R03012, EC 1.1.1.23). Catalysed by histidinol dehydrogenase: BRW62_11620.
10) L-Histidinal <=> L-Histidine. L-Histidinal + H2O + NAD+ <=> L-Histidine + NADH + H+ (R01163, EC 1.1.1.23). Catalysed by histidinol dehydrogenase: BRW62_11620.

Phylloquinone biosynthesis, chorismate (+ phytyl-PP) => phylloquinol (module M00932, partly present):
1) Chorismate <=> Isochorismate (R01717, EC 5.4.4.2). Catalysed by menaquinone-specific isochorismate synthase: BRW62_03805.
2) Isochorismate <=> 2-Succinyl-5-enolpyruvyl-6-hydroxy-3-cyclohexene-1-carboxylate. Isochorismate + 2-Oxoglutarate <=> 2-Succinyl-5-enolpyruvyl-6-hydroxy-3-cyclohexene-1-carboxylate + CO2 (R08165, EC 2.2.1.9). Catalysed by 2-succinyl-5-enolpyruvyl-6-hydroxy-3-cyclohexene-1-carboxylate synthase: BRW62_09685.
3) 2-Succinyl-5-enolpyruvyl-6-hydroxy-3-cyclohexene-1-carboxylate <=> (1R,6R)-6-Hydroxy-2-succinylcyclohexa-2,4-diene-1-carboxylate. Reaction R08166. No gene is listed for this step.
4) (1R,6R)-6-Hydroxy-2-succinylcyclohexa-2,4-diene-1-carboxylate <=> 2-Succinylbenzoate. 2-Succinylbenzoate + H2O <=> (1R,6R)-6-Hydroxy-2-succinylcyclohexa-2,4-diene-1-carboxylate (R04031, EC 4.2.1.113). Catalysed by o-succinylbenzoate synthase: BRW62_10140.
5) 2-Succinylbenzoate <=> 2-Succinylbenzoyl-CoA. ATP + 2-Succinylbenzoate + CoA <=> AMP + Diphosphate + 2-Succinylbenzoyl-CoA (R04030, EC 6.2.1.26). Catalysed by o-succinylbenzoate---CoA ligase: BRW62_07580.
6) 2-Succinylbenzoyl-CoA <=> 1,4-Dihydroxy-2-naphthoyl-CoA. 2-Succinylbenzoyl-CoA <=> 1,4-Dihydroxy-2-naphthoyl-CoA + H2O (R07263, EC 4.1.3.36). Catalysed by naphthoate synthase: BRW62_09210.
7) 1,4-Dihydroxy-2-naphthoyl-CoA <=> 1,4-Dihydroxy-2-naphthoate. 1,4-Dihydroxy-2-naphthoyl-CoA + H2O <=> 1,4-Dihydroxy-2-naphthoate + CoA (R07262, EC 3.1.2.28). Catalysed by 1,4-dihydroxy-2-naphthoyl-CoA hydrolase: BRW62_04805.
8) 1,4-Dihydroxy-2-naphthoate => 2-Carboxy-1,4-naphthoquinone. Reaction R12254. No gene is listed for this step.
9) 2-Carboxy-1,4-naphthoquinone + Phytyl diphosphate <=> 2-Phytyl-1,4-naphthoquinone. Phytyl diphosphate + 2-Carboxy-1,4-naphthoquinone <=> 2-Phytyl-1,4-naphthoquinone + Diphosphate + CO2 (R12255, EC 2.5.1.130). Catalysed by 2-carboxy-1,4-naphthoquinone phytyltransferase: BRW62_10195.
10) 2-Phytyl-1,4-naphthoquinone <=> Demethylphylloquinol. 2-Phytyl-1,4-naphthoquinone + NADPH + H+ <=> Demethylphylloquinol + NADP+ (R11061, EC 1.6.5.12). Catalysed by demethylphylloquinone reductase: BRW62_03875.
11) Demethylphylloquinol <=> Phylloquinol. Demethylphylloquinol + S-Adenosyl-L-methionine <=> Phylloquinol + S-Adenosyl-L-homocysteine (R04994, EC 2.1.1.329). Catalysed by demethylphylloquinol methyltransferase: BRW62_11985.

C5 isoprenoid biosynthesis, non-mevalonate pathway (module M00096, partly present):
1) D-Glyceraldehyde 3-phosphate + Pyruvate <=> 1-Deoxy-D-xylulose 5-phosphate. Pyruvate + D-Glyceraldehyde 3-phosphate <=> 1-Deoxy-D-xylulose 5-phosphate + CO2 (R05636, EC 2.2.1.7). Catalysed by 1-deoxy-D-xylulose-5-phosphate synthase: BRW62_03155.
2) 1-Deoxy-D-xylulose 5-phosphate <=> 2-C-Methyl-D-erythritol 4-phosphate. 2-C-Methyl-D-erythritol 4-phosphate + NADP+ <=> 1-Deoxy-D-xylulose 5-phosphate + NADPH + H+ (R05688, EC 1.1.1.267). Catalysed by 1-deoxy-D-xylulose-5-phosphate reductoisomerase: BRW62_11550.
3) 2-C-Methyl-D-erythritol 4-phosphate <=> 4-(Cytidine 5'-diphospho)-2-C-methyl-D-erythritol. 2-C-Methyl-D-erythritol 4-phosphate + CTP <=> 4-(Cytidine 5'-diphospho)-2-C-methyl-D-erythritol + Diphosphate (R05633, EC 2.7.7.60). Catalysed by 2-C-methyl-D-erythritol 4-phosphate cytidylyltransferase: BRW62_07665.
4) 4-(Cytidine 5'-diphospho)-2-C-methyl-D-erythritol <=> 2-Phospho-4-(cytidine 5'-diphospho)-2-C-methyl-D-erythritol. 4-(Cytidine 5'-diphospho)-2-C-methyl-D-erythritol + ATP <=> 2-Phospho-4-(cytidine 5'-diphospho)-2-C-methyl-D-erythritol + ADP (R05634, EC 2.7.1.148). Catalysed by 4-diphosphocytidyl-2-C-methyl-D-erythritol kinase: BRW62_02705.
5) 2-Phospho-4-(cytidine 5'-diphospho)-2-C-methyl-D-erythritol <=> 2-C-Methyl-D-erythritol 2,4-cyclodiphosphate. 2-Phospho-4-(cytidine 5'-diphospho)-2-C-methyl-D-erythritol <=> 2-C-Methyl-D-erythritol 2,4-cyclodiphosphate + CMP (R05637, EC 4.6.1.12). Catalysed by 2-C-methyl-D-erythritol 2,4-cyclodiphosphate synthase: BRW62_06420.
6) 2-C-Methyl-D-erythritol 2,4-cyclodiphosphate <=> 1-Hydroxy-2-methyl-2-butenyl 4-diphosphate. 2-C-Methyl-D-erythritol 2,4-cyclodiphosphate + 2 Reduced ferredoxin <=> 1-Hydroxy-2-methyl-2-butenyl 4-diphosphate + H2O + 2 Oxidized ferredoxin (R08689, EC 1.17.7.1). Catalysed by (E)-4-hydroxy-3-methylbut-2-enyl-diphosphate synthase: BRW62_02835. Alternatively: 1-Hydroxy-2-methyl-2-butenyl 4-diphosphate + H2O + Oxidized flavodoxin <=> 2-C-Methyl-D-erythritol 2,4-cyclodiphosphate + Reduced flavodoxin (R10859, EC 1.17.7.3). Catalysed by (E)-4-hydroxy-3-methylbut-2-enyl-diphosphate synthase: BRW62_02835.
7) 1-Hydroxy-2-methyl-2-butenyl 4-diphosphate <=> Isopentenyl diphosphate. Reaction R05884. No gene is listed for this step.
8) Isopentenyl diphosphate <=> Dimethylallyl diphosphate (R01123, EC 5.3.3.2). Catalysed by isopentenyl-diphosphate Delta-isomerase: BRW62_09315.

Tryptophan biosynthesis, chorismate => tryptophan (module M00023, partly present):
1) Chorismate <=> Anthranilate. Chorismate + Ammonia <=> Anthranilate + Pyruvate + H2O (R00985, EC 4.1.3.27). Catalysed by anthranilate synthase component II: BRW62_05260. Alternatively: Chorismate + L-Glutamine <=> Anthranilate + Pyruvate + L-Glutamate (R00986, EC 4.1.3.27). Catalysed by anthranilate synthase component II: BRW62_05260.
2) Anthranilate <=> N-(5-Phospho-D-ribosyl)anthranilate. N-(5-Phospho-D-ribosyl)anthranilate + Diphosphate <=> Anthranilate + 5-Phospho-alpha-D-ribose 1-diphosphate (R01073, EC 2.4.2.18). Catalysed by anthranilate phosphoribosyltransferase: BRW62_02360.
3) N-(5-Phospho-D-ribosyl)anthranilate <=> 1-(2-Carboxyphenylamino)-1-deoxy-D-ribulose 5-phosphate (R03509, EC 5.3.1.24). Catalysed by phosphoribosylanthranilate isomerase: BRW62_03725.
4) 1-(2-Carboxyphenylamino)-1-deoxy-D-ribulose 5-phosphate <=> Indoleglycerol phosphate. 1-(2-Carboxyphenylamino)-1-deoxy-D-ribulose 5-phosphate <=> Indoleglycerol phosphate + CO2 + H2O (R03508, EC 4.1.1.48). Catalysed by indole-3-glycerol phosphate synthase: BRW62_01875.
5) Indoleglycerol phosphate <=> L-Tryptophan. L-Serine + Indoleglycerol phosphate <=> L-Tryptophan + D-Glyceraldehyde 3-phosphate + H2O (R02722, EC 4.2.1.20). Catalysed by tryptophan synthase alpha chain: BRW62_09935; tryptophan synthase beta chain: BRW62_05335.

Riboflavin biosynthesis, plants and bacteria, GTP => riboflavin/FMN/FAD (module M00125, partly present):
1) GTP <=> 2,5-Diamino-6-(5-phospho-D-ribosylamino)pyrimidin-4(3H)-one. GTP + 4 H2O <=> Formate + 2,5-Diamino-6-(5-phospho-D-ribosylamino)pyrimidin-4(3H)-one + 2 Orthophosphate (R00425, EC 3.5.4.25). Catalysed by 3,4-dihydroxy 2-butanone 4-phosphate synthase / GTP cyclohydrolase II: BRW62_07220.
2) 2,5-Diamino-6-(5-phospho-D-ribosylamino)pyrimidin-4(3H)-one <=> 5-Amino-6-(5'-phosphoribosylamino)uracil. 2,5-Diamino-6-(5-phospho-D-ribosylamino)pyrimidin-4(3H)-one + H2O <=> 5-Amino-6-(5'-phosphoribosylamino)uracil + Ammonia (R03459, EC 3.5.4.26). Catalysed by diaminohydroxyphosphoribosylaminopyrimidine deaminase / 5-amino-6-(5-phosphoribosylamino)uracil reductase: BRW62_06360.
3) 5-Amino-6-(5'-phosphoribosylamino)uracil <=> 5-Amino-6-(5'-phospho-D-ribitylamino)uracil. 5-Amino-6-(5'-phospho-D-ribitylamino)uracil + NADP+ <=> 5-Amino-6-(5'-phosphoribosylamino)uracil + NADPH + H+ (R03458, EC 1.1.1.193). Catalysed by diaminohydroxyphosphoribosylaminopyrimidine deaminase / 5-amino-6-(5-phosphoribosylamino)uracil reductase: BRW62_06360.
4) 5-Amino-6-(5'-phospho-D-ribitylamino)uracil <=> 5-Amino-6-(1-D-ribitylamino)uracil. Reaction R07280. No gene is listed for this step.
5) New starting compound: D-Ribulose 5-phosphate <=> L-3,4-Dihydroxybutan-2-one 4-phosphate. D-Ribulose 5-phosphate <=> L-3,4-Dihydroxybutan-2-one 4-phosphate + Formate (R07281, EC 4.1.99.12). Catalysed by 3,4-dihydroxy 2-butanone 4-phosphate synthase / GTP cyclohydrolase II: BRW62_07220.
6) 5-Amino-6-(1-D-ribitylamino)uracil + L-3,4-Dihydroxybutan-2-one 4-phosphate <=> 6,7-Dimethyl-8-(D-ribityl)lumazine. 5-Amino-6-(1-D-ribitylamino)uracil + L-3,4-Dihydroxybutan-2-one 4-phosphate <=> 6,7-Dimethyl-8-(D-ribityl)lumazine + 2 H2O + Orthophosphate (R04457, EC 2.5.1.78). Catalysed by 6,7-dimethyl-8-ribityllumazine synthase: BRW62_06955.
7) 6,7-Dimethyl-8-(D-ribityl)lumazine <=> Riboflavin. 2 6,7-Dimethyl-8-(D-ribityl)lumazine <=> Riboflavin + 5-Amino-6-(1-D-ribitylamino)uracil (R00066, EC 2.5.1.9). Catalysed by riboflavin synthase: BRW62_05985.
8) Riboflavin <=> FMN. Reaction R00549. No gene is listed for this step.
9) FMN <=> FAD. Reaction R00161. No gene is listed for this step.

Shikimate pathway, phosphoenolpyruvate + erythrose-4P => chorismate (module M00022, partly present):
1) Phosphoenolpyruvate + D-Erythrose 4-phosphate <=> 2-Dehydro-3-deoxy-D-arabino-heptonate 7-phosphate. Phosphoenolpyruvate + D-Erythrose 4-phosphate + H2O <=> 2-Dehydro-3-deoxy-D-arabino-heptonate 7-phosphate + Orthophosphate (R01826, EC 2.5.1.54). Catalysed by 3-deoxy-7-phosphoheptulonate synthase: BRW62_01735.
2) 2-Dehydro-3-deoxy-D-arabino-heptonate 7-phosphate <=> 3-Dehydroquinate. 2-Dehydro-3-deoxy-D-arabino-heptonate 7-phosphate <=> 3-Dehydroquinate + Orthophosphate (R03083, EC 4.2.3.4). Catalysed by 3-dehydroquinate synthase: BRW62_03760.
3) 3-Dehydroquinate <=> 3-Dehydroshikimate. 3-Dehydroquinate <=> 3-Dehydroshikimate + H2O (R03084, EC 4.2.1.10). Catalysed by 3-dehydroquinate dehydratase II: BRW62_00925.
4) 3-Dehydroshikimate <=> Shikimate. Reaction R02413. No gene is listed for this step.
5) Shikimate <=> Shikimate 3-phosphate. ATP + Shikimate <=> ADP + Shikimate 3-phosphate (R02412, EC 2.7.1.71). Catalysed by shikimate kinase: BRW62_06510.
6) Shikimate 3-phosphate <=> 5-O-(1-Carboxyvinyl)-3-phosphoshikimate. Phosphoenolpyruvate + Shikimate 3-phosphate <=> Orthophosphate + 5-O-(1-Carboxyvinyl)-3-phosphoshikimate (R03460, EC 2.5.1.19). Catalysed by 3-phosphoshikimate 1-carboxyvinyltransferase: BRW62_10930.
7) 5-O-(1-Carboxyvinyl)-3-phosphoshikimate <=> Chorismate. Reaction R01714. No gene is listed for this step.

Glyoxylate cycle (module M00012, partly present):
1) Acetyl-CoA + Oxaloacetate <=> Citrate. Citrate + CoA <=> Acetyl-CoA + H2O + Oxaloacetate (R00351, EC 2.3.3.5). Catalysed by 2-methylcitrate synthase: BRW62_11435.
2) Citrate <=> cis-Aconitate. Citrate <=> cis-Aconitate + H2O (R01325, EC 4.2.1.3). Catalysed by aconitate hydratase 2 / 2-methylisocitrate dehydratase: BRW62_01565.
3) cis-Aconitate <=> Isocitrate. Isocitrate <=> cis-Aconitate + H2O (R01900, EC 4.2.1.3). Catalysed by aconitate hydratase 2 / 2-methylisocitrate dehydratase: BRW62_01565.
4) Isocitrate <=> Glyoxylate. Reaction R00479. No gene is listed for this step.
5) Acetyl-CoA + Glyoxylate => (S)-Malate. Reaction R00472 or R00473 then R10612. No gene is listed for this step.
6) (S)-Malate <=> Oxaloacetate. (S)-Malate + NAD+ <=> Oxaloacetate + NADH + H+ (R00342, EC 1.1.1.37). Catalysed by malate dehydrogenase: BRW62_08380.

Threonine biosynthesis, aspartate => homoserine => threonine (module M00018, partly present):
1) L-Aspartate <=> 4-Phospho-L-aspartate. Reaction R00480 (BRW62_05215), as in step 1 of module M00527.
2) 4-Phospho-L-aspartate <=> L-Aspartate 4-semialdehyde. Reaction R02291 (BRW62_12010), as in step 2 of module M00527.
3) L-Aspartate 4-semialdehyde <=> L-Homoserine. Reaction R01773 or R01775. No gene is listed for this step.
4) L-Homoserine <=> O-Phospho-L-homoserine. ATP + L-Homoserine <=> ADP + O-Phospho-L-homoserine (R01771, EC 2.7.1.39). Catalysed by homoserine kinase: BRW62_11790.
5) O-Phospho-L-homoserine <=> L-Threonine. O-Phospho-L-homoserine + H2O <=> L-Threonine + Orthophosphate (R01466, EC 4.2.3.1). Catalysed by threonine synthase: BRW62_05135, BRW62_12305.

Phenylalanine biosynthesis, chorismate => phenylpyruvate => phenylalanine (module M00024, partly present):
1) Chorismate <=> Prephenate (R01715, EC 5.4.99.5). Catalysed by chorismate mutase: BRW62_00640.
2) Prephenate <=> Phenylpyruvate. Prephenate <=> Phenylpyruvate + H2O + CO2 (R01373, EC 4.2.1.51). Catalysed by prephenate dehydratase: BRW62_01615.
3) Phenylpyruvate <=> L-Phenylalanine. L-Phenylalanine + 2-Oxoglutarate <=> Phenylpyruvate + L-Glutamate (R00694, EC 2.6.1.1, 2.6.1.9). Catalysed by aspartate aminotransferase: BRW62_04585; histidinol-phosphate aminotransferase: BRW62_08905.

Pantothenate biosynthesis, valine/L-aspartate => pantothenate (module M00119, partly present):
1) L-Valine <=> 3-Methyl-2-oxobutanoic acid. Reaction R01214 (BRW62_07830), as in step 5 of module M00019.
2) 3-Methyl-2-oxobutanoic acid <=> 2-Dehydropantoate. 5,10-Methylenetetrahydrofolate + 3-Methyl-2-oxobutanoic acid + H2O <=> Tetrahydrofolate + 2-Dehydropantoate (R01226, EC 2.1.2.11). Catalysed by 3-methyl-2-oxobutanoate hydroxymethyltransferase: BRW62_05245.
3) 2-Dehydropantoate <=> (R)-Pantoate. Reaction R02472. No gene is listed for this step.
4) New starting compound: L-Aspartate <=> beta-Alanine. Reaction R00489. No gene is listed for this step.
5) (R)-Pantoate + beta-Alanine <=> Pantothenate. ATP + (R)-Pantoate + beta-Alanine <=> AMP + Diphosphate + Pantothenate (R02473, EC 6.3.2.1). Catalysed by pantoate ligase / CMP/dCMP kinase: BRW62_09420.

Trehalose biosynthesis, D-glucose-1P => trehalose (module M00565, partly present):
1) D-Glucose 1-phosphate <=> ADP-glucose. ATP + D-Glucose 1-phosphate <=> Diphosphate + ADP-glucose (R00948, EC 2.7.7.27). Catalysed by glucose-1-phosphate adenylyltransferase: BRW62_01845.
2) ADP-glucose <=> Amylose. ADP-glucose + Amylose <=> ADP + Amylose (R02421, EC 2.4.1.21). Catalysed by starch synthase: BRW62_10130.
3) Amylose <=> Starch (R02110, EC 2.4.1.18). Catalysed by 1,4-alpha-glucan branching enzyme: BRW62_02110; 1,4-alpha-glucan branching enzyme: BRW62_04385.
4) Starch <=> Maltodextrin. Reaction R11261. No gene is listed for this step.
5) Maltodextrin <=> 1-alpha-D-[(1->4)-alpha-D-Glucosyl](n-1)-alpha-D-glucopyranoside. Reaction R01824. No gene is listed for this step.
6) 1-alpha-D-[(1->4)-alpha-D-Glucosyl](n-1)-alpha-D-glucopyranoside <=> alpha,alpha-Trehalose. Reaction R11256. No gene is listed for this step.

Further reactions:
- trans,trans-Farnesyl diphosphate <=> Presqualene diphosphate. 2 trans,trans-Farnesyl diphosphate <=> Diphosphate + Presqualene diphosphate (R00702, EC 2.5.1.21). Catalysed by farnesyl-diphosphate farnesyltransferase: BRW62_04760.
- Presqualene diphosphate <=> Squalene. Presqualene diphosphate + NADPH + H+ <=> Diphosphate + Squalene + NADP+ (R02872, EC 2.5.1.21). Catalysed by farnesyl-diphosphate farnesyltransferase: BRW62_04760.
- 2-Methyl-6-phytylquinol <=> 2,3-Dimethyl-5-phytylquinol. 2-Methyl-6-phytylquinol + S-Adenosyl-L-methionine <=> 2,3-Dimethyl-5-phytylquinol + S-Adenosyl-L-homocysteine (R07501, EC 2.1.1.295). Catalysed by MPBQ/MSBQ methyltransferase: BRW62_05420.
- 6-Geranylgeranyl-2-methylbenzene-1,4-diol <=> 6-Geranylgeranyl-2,3-dimethylbenzene-1,4-diol. S-Adenosyl-L-methionine + 6-Geranylgeranyl-2-methylbenzene-1,4-diol <=> S-Adenosyl-L-homocysteine + 6-Geranylgeranyl-2,3-dimethylbenzene-1,4-diol (R10710, EC 2.1.1.295). Catalysed by MPBQ/MSBQ methyltransferase: BRW62_05420.
- 15-cis-Phytoene <=> 15,9'-dicis-Phytofluene. 15-cis-Phytoene + Plastoquinone <=> 15,9'-dicis-Phytofluene + Plastoquinol (R09653, EC 1.3.5.5). Catalysed by 15-cis-phytoene desaturase: BRW62_02990.
- 15,9'-dicis-Phytofluene <=> 9,15,9'-tricis-zeta-Carotene. 15,9'-dicis-Phytofluene + Plastoquinone <=> 9,15,9'-tricis-zeta-Carotene + Plastoquinol (R09654, EC 1.3.5.5). Catalysed by 15-cis-phytoene desaturase: BRW62_02990.
- 9,15,9'-tricis-zeta-Carotene <=> 9,9'-dicis-zeta-Carotene (R09655, EC 5.2.1.12). Catalysed by zeta-carotene isomerase: BRW62_09130.
- 9,9'-dicis-zeta-Carotene <=> 7,9,9'-tricis-Neurosporene. 9,9'-dicis-zeta-Carotene + Quinone <=> 7,9,9'-tricis-Neurosporene + Hydroquinone (R09656, EC 1.3.5.6). Catalysed by zeta-carotene desaturase: BRW62_02590.
- 7,9,9'-tricis-Neurosporene <=> 7,9,7',9'-tetracis-Lycopene. 7,9,9'-tricis-Neurosporene + Quinone <=> 7,9,7',9'-tetracis-Lycopene + Hydroquinone (R09658, EC 1.3.5.6). Catalysed by zeta-carotene desaturase: BRW62_02590.
- all-trans-Phytofluene <=> all-trans-zeta-Carotene. all-trans-Phytofluene + Acceptor <=> all-trans-zeta-Carotene + Reduced acceptor (R04787, EC 1.3.5.5). Catalysed by 15-cis-phytoene desaturase: BRW62_02990.
- all-trans-zeta-Carotene <=> all-trans-Neurosporene. all-trans-zeta-Carotene + Reduced acceptor + Oxygen <=> all-trans-Neurosporene + 2 H2O + Acceptor (R04798, EC 1.3.5.6). Catalysed by zeta-carotene desaturase: BRW62_02590.
- all-trans-Neurosporene <=> Lycopene. all-trans-Neurosporene + Reduced acceptor + Oxygen <=> Lycopene + Acceptor + 2 H2O (R04800, EC 1.3.5.6). Catalysed by zeta-carotene desaturase: BRW62_02590.
- trans-Anhydromevalonate 5-phosphate <=> Isopentenyl phosphate. trans-Anhydromevalonate 5-phosphate <=> Isopentenyl phosphate + CO2 (R12895, EC 4.1.1.126). Catalysed by flavin prenyltransferase: BRW62_08215.
- D-Ribulose 1,5-bisphosphate <=> 2-Phosphoglycolate + 3-Phospho-D-glycerate. D-Ribulose 1,5-bisphosphate + Oxygen <=> 3-Phospho-D-glycerate + 2-Phosphoglycolate (R03140, EC 4.1.1.39). Catalysed by ribulose-bisphosphate carboxylase large chain: BRW62_07795; ribulose-bisphosphate carboxylase small chain: BRW62_07805.
- 2-Phosphoglycolate <=> Glycolate. 2-Phosphoglycolate + H2O <=> Glycolate + Orthophosphate (R01334, EC 3.1.3.18). Catalysed by phosphoglycolate phosphatase: BRW62_00990.
- Glycolate + Oxygen <=> Glyoxylate + Hydrogen peroxide (R00475, EC 1.1.3.15). Catalysed by glycolate dehydrogenase FAD-linked subunit: BRW62_06690; glycolate dehydrogenase FAD-binding subunit: BRW62_06785; glycolate dehydrogenase iron-sulfur subunit: BRW62_06790.
- Glycine <=> L-Serine. 5,10-Methylenetetrahydrofolate + Glycine + H2O <=> Tetrahydrofolate + L-Serine (R00945, EC 2.1.2.1). Catalysed by glycine hydroxymethyltransferase: glyA (BRW62_04845).
- Glycine <=> Ammonia. Glycine + Tetrahydrofolate + NAD+ <=> 5,10-Methylenetetrahydrofolate + Ammonia + CO2 + NADH + H+ (R01221, EC 1.4.1.27). Catalysed by dihydrolipoyl dehydrogenase: BRW62_07545; glycine cleavage system T protein (aminomethyltransferase): BRW62_03855; glycine cleavage system H protein: BRW62_02155.
- Chorismate <=> 4-Hydroxybenzoate. 4-Hydroxybenzoate + Pyruvate <=> Chorismate (R01302, EC 4.1.3.40). Catalysed by chorismate lyase: BRW62_06045.
